A KEGG organism pathway
Organism: Emergencia timonensis (Prokaryotes > Bacteria > Clostridia > Emergencia)
Genes are placed on KEGG's reference pathway by orthology. The organism may not use every step.

Reaction sequence 1 (genes listed for only part of it)
(1) IMP => Xanthosine 5'-phosphate. IMP + NAD+ + H2O <=> Xanthosine 5'-phosphate + NADH + H+ (R01130, EC 1.1.1.205). Catalysed by IMP dehydrogenase: CE91St48_08440.
(2) Xanthosine 5'-phosphate => GMP. ATP + Xanthosine 5'-phosphate + Ammonia <=> AMP + Diphosphate + GMP (R01230, EC 6.3.5.2). Catalysed by GMP synthase (glutamine-hydrolysing): guaA (CE91St48_08450), guaA2 (CE91St48_23990). Alternatively: ATP + Xanthosine 5'-phosphate + L-Glutamine + H2O <=> AMP + Diphosphate + GMP + L-Glutamate (R01231, EC 6.3.5.2). Catalysed by GMP synthase (glutamine-hydrolysing): guaA, guaA2.
(3) GMP <=> GDP. ATP + GMP <=> ADP + GDP (R00332, EC 2.7.4.8). Catalysed by guanylate kinase: gmk (CE91St48_15700).
(4) GDP <=> GTP. Reaction R00330. No gene is listed for this step.

Reaction sequence 2 (genes listed for only part of it)
(1) AMP => IMP. Reaction R00181. No gene is listed for this step.
(2) IMP => Inosine. IMP + H2O <=> Inosine + Orthophosphate (R01126, EC 3.1.3.5). Catalysed by 5'-nucleotidase: nagD (CE91St48_01450); 5'/3'-nucleotidase: surE (CE91St48_05490); 5'-nucleotidase / UDP-sugar diphosphatase: CE91St48_02830, CE91St48_35830.
(3) From the substrate of step 1: AMP => Adenosine. AMP + H2O <=> Adenosine + Orthophosphate (R00183, EC 3.1.3.5). Catalysed by 5'-nucleotidase: nagD; 5'/3'-nucleotidase: surE; 5'-nucleotidase / UDP-sugar diphosphatase: CE91St48_02830, CE91St48_35830.
(4) Adenosine => Inosine. Adenosine + H2O <=> Inosine + Ammonia (R01560, EC 3.5.4.4). Catalysed by purine-nucleoside/S-methyl-5'-thioadenosine phosphorylase / adenosine deaminase: ylmD (CE91St48_06990).
(5) Inosine <=> Hypoxanthine. Inosine + Orthophosphate <=> Hypoxanthine + alpha-D-Ribose 1-phosphate (R01863, EC 2.4.2.1). Catalysed by purine-nucleoside phosphorylase: deoD_1 (CE91St48_29860), deoD_2 (CE91St48_38710); purine-nucleoside/S-methyl-5'-thioadenosine phosphorylase / adenosine deaminase: ylmD.
(6) Hypoxanthine => Xanthine. Reaction R01768 or R01769. No gene is listed for this step.
(7) Xanthine => Urate. Reaction R02103 or R02107. No gene is listed for this step.

Reaction sequence 3 (genes listed for only part of it)
(1) IMP => N6-(1,2-Dicarboxyethyl)-AMP. GTP + IMP + L-Aspartate <=> GDP + Orthophosphate + N6-(1,2-Dicarboxyethyl)-AMP (R01135, EC 6.3.4.4). Catalysed by adenylosuccinate synthase: purA (CE91St48_01870).
(2) N6-(1,2-Dicarboxyethyl)-AMP => AMP. N6-(1,2-Dicarboxyethyl)-AMP <=> Fumarate + AMP (R01083, EC 4.3.2.2). Catalysed by adenylosuccinate lyase: CE91St48_01880.
(3) AMP <=> ADP. ATP + AMP <=> 2 ADP (R00127, EC 2.7.4.3). Catalysed by adenylate kinase: adk (CE91St48_37330).
(4) ADP <=> ATP. Reaction R00331. No gene is listed for this step.

Reaction sequence 4 (genes listed for only part of it)
(1) UMP <=> UDP. ATP + UMP <=> ADP + UDP (R00158, EC 2.7.4.22). Catalysed by uridylate kinase: pyrH (CE91St48_15990).
(2) UDP <=> UTP. Reaction R00156. No gene is listed for this step.
(3) UTP => CTP. ATP + UTP + Ammonia <=> ADP + Orthophosphate + CTP (R00571, EC 6.3.4.2). Catalysed by CTP synthase: pyrG (CE91St48_35780). Alternatively: ATP + UTP + L-Glutamine + H2O <=> ADP + Orthophosphate + CTP + L-Glutamate (R00573, EC 6.3.4.2). Catalysed by CTP synthase: pyrG.
(4) CTP <=> CDP. Reaction R00570. No gene is listed for this step.

Reaction sequence 5 (genes listed for only part of it)
(1) GMP => Guanosine. GMP + H2O <=> Guanosine + Orthophosphate (R01227, EC 3.1.3.5). Catalysed by 5'-nucleotidase: nagD; 5'/3'-nucleotidase: surE; 5'-nucleotidase / UDP-sugar diphosphatase: CE91St48_02830, CE91St48_35830.
(2) Guanosine <=> Guanine. Guanosine + Orthophosphate <=> Guanine + alpha-D-Ribose 1-phosphate (R02147, EC 2.4.2.1). Catalysed by purine-nucleoside phosphorylase: deoD_1, deoD_2; purine-nucleoside/S-methyl-5'-thioadenosine phosphorylase / adenosine deaminase: ylmD.
(3) Guanine => Xanthine. Reaction R01676. No gene is listed for this step.
(4) Xanthine => Urate. Reaction R02103 or R02107. No gene is listed for this step.

Further reactions
  ADP => dADP. dADP + Thioredoxin disulfide + H2O <=> Thioredoxin + ADP (R02017, EC 1.17.4.1). Catalysed by ribonucleoside-diphosphate reductase alpha chain: nrdJ (CE91St48_05400).
  GDP => dGDP. dGDP + Thioredoxin disulfide + H2O <=> GDP + Thioredoxin (R02019, EC 1.17.4.1). Catalysed by ribonucleoside-diphosphate reductase alpha chain: nrdJ.
  CDP => dCDP. dCDP + Thioredoxin disulfide + H2O <=> Thioredoxin + CDP (R02024, EC 1.17.4.1). Catalysed by ribonucleoside-diphosphate reductase alpha chain: nrdJ.
  UDP <=> dUDP. dUDP + Thioredoxin disulfide + H2O <=> Thioredoxin + UDP (R02018, EC 1.17.4.1). Catalysed by ribonucleoside-diphosphate reductase alpha chain: nrdJ.
  dUTP => dUMP. dUTP + H2O <=> dUMP + Diphosphate (R02100, EC 3.6.1.23). Catalysed by dUTP diphosphatase: dut (CE91St48_20190).
  dUMP => dTMP. dUMP + 5,10-Methylenetetrahydrofolate <=> Dihydrofolate + dTMP (R02101, EC 2.1.1.45). Catalysed by thymidylate synthase: thyA1 (CE91St48_38270).
  Adenine <=> AMP. AMP + Diphosphate <=> Adenine + 5-Phospho-alpha-D-ribose 1-diphosphate (R00190, EC 2.4.2.7). Catalysed by adenine phosphoribosyltransferase: CE91St48_09080, CE91St48_39160.
  Hypoxanthine => IMP. IMP + Diphosphate <=> Hypoxanthine + 5-Phospho-alpha-D-ribose 1-diphosphate (R01132, EC 2.4.2.8). Catalysed by hypoxanthine phosphoribosyltransferase: hpt (CE91St48_24630).
  dGTP => Deoxyguanosine. dGTP + H2O <=> Deoxyguanosine + Triphosphate (R01856, EC 3.1.5.1). Catalysed by dGTPase: CE91St48_20180.
  dGMP => Deoxyguanosine. dGMP + H2O <=> Deoxyguanosine + Orthophosphate (R01968, EC 3.1.3.5). Catalysed by 5'-nucleotidase: nagD; 5'/3'-nucleotidase: surE; 5'-nucleotidase / UDP-sugar diphosphatase: CE91St48_02830, CE91St48_35830.
  Deoxyguanosine <=> Guanine. Deoxyguanosine + Orthophosphate <=> Guanine + 2-Deoxy-D-ribose 1-phosphate (R01969, EC 2.4.2.1). Catalysed by purine-nucleoside phosphorylase: deoD_1, deoD_2.
  Guanine => GMP. GMP + Diphosphate <=> Guanine + 5-Phospho-alpha-D-ribose 1-diphosphate (R01229, EC 2.4.2.22, 2.4.2.8). Catalysed by hypoxanthine phosphoribosyltransferase: hpt; xanthine phosphoribosyltransferase: xpt (CE91St48_36740).
  dGMP <=> dGDP. ATP + dGMP <=> ADP + dGDP (R02090, EC 2.7.4.8). Catalysed by guanylate kinase: gmk.
  Uracil => UMP. UMP + Diphosphate <=> Uracil + 5-Phospho-alpha-D-ribose 1-diphosphate (R00966, EC 2.4.2.9). Catalysed by uracil phosphoribosyltransferase: upp (CE91St48_03310).
  UMP => Uridine. UMP + H2O <=> Uridine + Orthophosphate (R00963, EC 3.1.3.5). Catalysed by 5'-nucleotidase: nagD; 5'/3'-nucleotidase: surE; 5'-nucleotidase / UDP-sugar diphosphatase: CE91St48_02830, CE91St48_35830.
  Uridine => UMP. ATP + Uridine <=> ADP + UMP (R00964, EC 2.7.1.48). Catalysed by uridine kinase: udk (CE91St48_24540), CE91St48_37660.
  Uridine => UMP. GTP + Uridine <=> GDP + UMP (R00968, EC 2.7.1.48). Catalysed by uridine kinase: udk, CE91St48_37660.
  Uridine <=> Uracil. Uridine + Orthophosphate <=> Uracil + alpha-D-Ribose 1-phosphate (R01876, EC 2.4.2.2, 2.4.2.3). Catalysed by pyrimidine-nucleoside phosphorylase: deoA (CE91St48_30750); uridine phosphorylase: CE91St48_10690.
  CMP => Cytidine. CMP + H2O <=> Cytidine + Orthophosphate (R00511, EC 3.1.3.5). Catalysed by 5'-nucleotidase: nagD; 5'/3'-nucleotidase: surE; 5'-nucleotidase / UDP-sugar diphosphatase: CE91St48_02830, CE91St48_35830.
  Cytidine => CMP. ATP + Cytidine <=> ADP + CMP (R00513, EC 2.7.1.48). Catalysed by uridine kinase: udk, CE91St48_37660.
  CMP <=> CDP. ATP + CMP <=> ADP + CDP (R00512, EC 2.7.4.25). Catalysed by CMP/dCMP kinase: cmk (CE91St48_14850).
  Cytidine => CMP. GTP + Cytidine <=> GDP + CMP (R00517, EC 2.7.1.48). Catalysed by uridine kinase: udk, CE91St48_37660.
  Cytidine => Uridine. Cytidine + H2O <=> Uridine + Ammonia (R01878, EC 3.5.4.5). Catalysed by cytidine deaminase: CE91St48_29200.
  Cytidine <=> Cytosine. Cytidine + Orthophosphate <=> Cytosine + alpha-D-Ribose 1-phosphate (R02296, EC 2.4.2.2). Catalysed by pyrimidine-nucleoside phosphorylase: deoA.
  dCMP => dUMP. dCMP + H2O <=> dUMP + Ammonia (R01663, EC 3.5.4.12). Catalysed by dCMP deaminase: CE91St48_06680.
  dUMP => Deoxyuridine. dUMP + H2O <=> Deoxyuridine + Orthophosphate (R02102, EC 3.1.3.5). Catalysed by 5'-nucleotidase: nagD; 5'/3'-nucleotidase: surE; 5'-nucleotidase / UDP-sugar diphosphatase: CE91St48_02830, CE91St48_35830.
  Deoxyuridine => dUMP. ATP + Deoxyuridine <=> ADP + dUMP (R02099, EC 2.7.1.21). Catalysed by thymidine kinase: tdk (CE91St48_17390).
  dCMP => Deoxycytidine. dCMP + H2O <=> Deoxycytidine + Orthophosphate (R01664, EC 3.1.3.5). Catalysed by 5'-nucleotidase: nagD; 5'/3'-nucleotidase: surE; 5'-nucleotidase / UDP-sugar diphosphatase: CE91St48_02830, CE91St48_35830.
  dCMP <=> dCDP. ATP + dCMP <=> ADP + dCDP (R01665, EC 2.7.4.25). Catalysed by CMP/dCMP kinase: cmk.
  Deoxycytidine => Deoxyuridine. Deoxycytidine + H2O <=> Deoxyuridine + Ammonia (R02485, EC 3.5.4.5). Catalysed by cytidine deaminase: CE91St48_29200.
  dTMP => Thymidine. dTMP + H2O <=> Thymidine + Orthophosphate (R01569, EC 3.1.3.5). Catalysed by 5'-nucleotidase: nagD; 5'/3'-nucleotidase: surE; 5'-nucleotidase / UDP-sugar diphosphatase: CE91St48_02830, CE91St48_35830.
  Thymidine => dTMP. ATP + Thymidine <=> ADP + dTMP (R01567, EC 2.7.1.21). Catalysed by thymidine kinase: tdk.
  Thymidine <=> Thymine. Thymidine + Orthophosphate <=> Thymine + 2-Deoxy-D-ribose 1-phosphate (R01570, EC 2.4.2.2). Catalysed by pyrimidine-nucleoside phosphorylase: deoA.
  dTTP => dTMP. dTTP + H2O <=> dTMP + Diphosphate (R11323, EC 3.6.1.9, 3.6.1.-). Catalysed by nucleoside triphosphate diphosphatase: CE91St48_22900; nucleoside triphosphate pyrophosphatase: CE91St48_15250.
  Adenosine <=> Adenine. Adenosine + Orthophosphate <=> Adenine + alpha-D-Ribose 1-phosphate (R01561, EC 2.4.2.1). Catalysed by purine-nucleoside phosphorylase: deoD_1, deoD_2; purine-nucleoside/S-methyl-5'-thioadenosine phosphorylase / adenosine deaminase: ylmD.
  Xanthine => Xanthosine 5'-phosphate. Xanthosine 5'-phosphate + Diphosphate <=> Xanthine + 5-Phospho-alpha-D-ribose 1-diphosphate (R02142, EC 2.4.2.22, 2.4.2.8). Catalysed by hypoxanthine phosphoribosyltransferase: hpt; xanthine phosphoribosyltransferase: xpt.
  Xanthosine 5'-phosphate => Xanthosine. Xanthosine 5'-phosphate + H2O <=> Xanthosine + Orthophosphate (R02719, EC 3.1.3.5). Catalysed by 5'-nucleotidase: nagD; 5'/3'-nucleotidase: surE; 5'-nucleotidase / UDP-sugar diphosphatase: CE91St48_02830, CE91St48_35830.
  Xanthosine <=> Xanthine. Xanthosine + Orthophosphate <=> Xanthine + alpha-D-Ribose 1-phosphate (R02297, EC 2.4.2.1). Catalysed by purine-nucleoside phosphorylase: deoD_1, deoD_2.
  ATP => AMP. ATP + H2O <=> AMP + Diphosphate (R00087, EC 3.6.1.9). Catalysed by nucleoside triphosphate diphosphatase: CE91St48_22900.
  ATP => dATP. ATP + Formate <=> dATP + CO2 + H2O (R11634, EC 1.1.98.6). Catalysed by ribonucleoside-triphosphate reductase (formate): CE91St48_18540.
  GTP => GMP. GTP + H2O <=> GMP + Diphosphate (R00426, EC 3.6.1.9). Catalysed by nucleoside triphosphate diphosphatase: CE91St48_22900.
  GTP => dGTP. GTP + Formate <=> dGTP + CO2 + H2O (R11633, EC 1.1.98.6). Catalysed by ribonucleoside-triphosphate reductase (formate): CE91St48_18540.
  UTP => UMP. UTP + H2O <=> UMP + Diphosphate (R00662, EC 3.6.1.9, 3.6.1.-). Catalysed by nucleoside triphosphate diphosphatase: CE91St48_22900; nucleoside triphosphate pyrophosphatase: CE91St48_15250.
  UTP => dUTP. UTP + Formate <=> dUTP + CO2 + H2O (R11635, EC 1.1.98.6). Catalysed by ribonucleoside-triphosphate reductase (formate): CE91St48_18540.
  CTP => CMP. CTP + H2O <=> CMP + Diphosphate (R00515, EC 3.6.1.9, 3.6.1.-). Catalysed by nucleoside triphosphate diphosphatase: CE91St48_22900; nucleoside triphosphate pyrophosphatase: CE91St48_15250.
  CTP => dCTP. CTP + Formate <=> dCTP + CO2 + H2O (R11636, EC 1.1.98.6). Catalysed by ribonucleoside-triphosphate reductase (formate): CE91St48_18540.
  XTP => Xanthosine 5'-phosphate. XTP + H2O <=> Xanthosine 5'-phosphate + Diphosphate (R02720, EC 3.6.1.66). Catalysed by XTP/dITP diphosphohydrolase: CE91St48_25310.
  dITP => 2'-Deoxyinosine 5'-phosphate. dITP + H2O <=> 2'-Deoxyinosine 5'-phosphate + Diphosphate (R03531, EC 3.6.1.66). Catalysed by XTP/dITP diphosphohydrolase: CE91St48_25310.
  2'-Deoxyinosine 5'-phosphate => Deoxyinosine. 2'-Deoxyinosine 5'-phosphate + H2O <=> Deoxyinosine + Orthophosphate (R12958, EC 3.1.3.5). Catalysed by 5'-nucleotidase: nagD; 5'/3'-nucleotidase: surE; 5'-nucleotidase / UDP-sugar diphosphatase: CE91St48_02830, CE91St48_35830.
  Deoxyinosine <=> Hypoxanthine. Deoxyinosine + Orthophosphate <=> Hypoxanthine + 2-Deoxy-D-ribose 1-phosphate (R02748, EC 2.4.2.1). Catalysed by purine-nucleoside phosphorylase: deoD_1, deoD_2.
  dAMP <=> dADP. ATP + dAMP <=> ADP + dADP (R01547, EC 2.7.4.3). Catalysed by adenylate kinase: adk.
  dAMP => Deoxyadenosine. dAMP + H2O <=> Deoxyadenosine + Orthophosphate (R02088, EC 3.1.3.5). Catalysed by 5'-nucleotidase: nagD; 5'/3'-nucleotidase: surE; 5'-nucleotidase / UDP-sugar diphosphatase: CE91St48_02830, CE91St48_35830.
  Deoxyadenosine <=> Adenine. Deoxyadenosine + Orthophosphate <=> Adenine + 2-Deoxy-D-ribose 1-phosphate (R02557, EC 2.4.2.1). Catalysed by purine-nucleoside phosphorylase: deoD_1, deoD_2.

Name of this pathway: Nucleotide metabolism - Emergencia timonensis
KEGG pathway etm01232
Class: Pathway map
